One subsystem of Stanieria-Cyanosphaera (paromita98/RECONSTRUCTION-OF-GENOME-SCALE-METABOLIC-MODEL), a genome-scale metabolic model of Stanieria cyanosphaera: 4 reactions and 1 gene.

reaction | equation | compartment | EC | gene rule | PMID
chorismate pyruvate-lyase (4-hydroxybenzoate-forming) | Chorismate -> Pyruvate + 4-Hydroxybenzoate | cytosol | 4.1.3.40 | NC_019748_1_4342770_4342372 | -
2-amino-4-hydroxy-6-(D-erythro-1,2,3-trihydroxypropyl)-7,8-dihydropteridine glycolaldehyde-lyase | Dihydroneopterin -> Glycolaldehyde + 6-hydroxymethyl dihydropterin | cytosol | 4.1.2.25 | - | -
ATP:2-amino-4-hydroxy-6-hydroxymethyl-7,8-dihydropteridine 6'-pyrophosphotransferase | ATP + 6-hydroxymethyl dihydropterin -> H+ + AMP + 2-Amino-4-hydroxy-6-hydroxymethyl-7-8-dihydropteridinediphosphate | cytosol | 2.7.6.3 | - | -
2-amino-4-hydroxy-6-hydroxymethyldihydropteridine diphosphokinase | ATP + 2-amino-6-[1-hydroxyethyl]-7-methyl-7,8-dihydropterin -> 2 H+ + AMP + [1-(2-amino-7-methyl-4-oxo-7,8-dihydro-3H-pteridin-6-yl)]ethyl diphosphate | cytosol | 2.7.6.3 | - | -

Subsystem: tetrahydromethanopterin biosynthesis